Vitamin B2 metabolism in Bifidobacterium animalis lactis Bl-04, ATCC SD5219
Subsystem of AGORA 1.03 Bifidobacterium animalis lactis Bl-04, ATCC SD5219, a genome-scale metabolic model of Bifidobacterium animalis lactis Bl-04, ATCC SD5219. It holds 6 reactions and 6 genes.

1. Ferroxidase (FERO), EC 1.16.3.1
   4 Fe2+ + 4 H+ + O2 → 4 Fe3+ + 2 H2O  (cytosol)
   Genes: 580050.13.peg.54

2. GTP diphosphokinase (GTPDPK), EC 2.7.6.5
   ATP + GTP → AMP + Guanosine 3-diphosphate 5-triphosphate + H+  (cytosol)
   Genes: 580050.13.peg.1096 or 580050.13.peg.1127

3. 5-Nucleotidase (dTMP) (NTD5_a), EC 3.1.3.35, 3.1.3.5, 3.1.3.89
   H2O + NMN → phosphate + N-Ribosylnicotinamide  (cytosol)
   Genes: 580050.13.peg.476

4. Riboflavin Kinase (RBFK), EC 2.7.1.26
   ATP + Riboflavin → ADP + FMN + H+  (cytosol)
   Genes: 580050.13.peg.428 and 580050.13.peg.428

5. FMN Adenylyltransferase (FMNAT), EC 2.7.7.2
   ATP + FMN + H+ → FAD + Diphosphate  (cytosol)
   Genes: 580050.13.peg.428 and 580050.13.peg.428

6. FMN reductase (FMNRx2), EC 1.5.1.-, 1.5.1.38, 1.5.1.39
   FMN + H+ + NADPH → Reduced FMN + NADP+  (cytosol)
   Genes: 580050.13.peg.1575

Genes: 580050.13.peg.54, 580050.13.peg.428, 580050.13.peg.1575, 580050.13.peg.1096, 580050.13.peg.1127, 580050.13.peg.476